# Homologous recombination - Taylorella asinigenitalis 14/45
KEGG pathway tat03440
Organism: Taylorella asinigenitalis 14/45 (Prokaryotes > Bacteria > Betaproteobacteria > Taylorella)
Projected from a reference pathway through KEGG orthologs, so not all of it need apply to this organism.
Class: Genetic Information Processing > Replication and repair

Genes:
recJ (KUM_0865): single-stranded-DNA-specific exonuclease [K07462; EC 3.1.-.-]
ssb7 (KUM_1124): single-stranded DNA-binding protein [K03111]
ssb2 (KUM_1125): single-stranded DNA-binding protein [K03111]
recO (KUM_0575): DNA repair protein [K03584]
recR (KUM_0674): recombination protein RecR [K06187]
recA (KUM_0047): RecA protein (recombinase A) [K03553]
polA (KUM_0304): DNA polymerase I [K02335; EC 2.7.7.7]
ruvA (KUM_0641): Holliday junction ATP-dependent DNA helicase RuvA [K03550]
ruvB (KUM_0638): Holliday junction ATP-dependent DNA helicase RuvB [K03551; EC 5.6.2.4]
ruvC (KUM_0642): crossover junction endodeoxyribonuclease RuvC [K01159; EC 3.1.21.10]
recG (KUM_0280): ATP-dependent DNA helicase [K03655; EC 5.6.2.4]
KUM_0448: putative transcriptional regulator [K03655; EC 5.6.2.4]
dnaE2 (KUM_0975): DNA polymerase III, alpha subunit [K02337; EC 2.7.7.7]
KUM_0907: DNA polymerase III beta subunit [K02338; EC 2.7.7.7]
holA (KUM_0392): =putative DNA polymerase III, delta subunit [K02340; EC 2.7.7.7]
holB (KUM_0077): DNA polymerase III, delta' subunit [K02341; EC 2.7.7.7]
KUM_1309: DNA polymerase III, epsilon subunit [K02342; EC 2.7.7.7]
dnaQ (KUM_1310): DNA polymerase III, epsilon subunit [K02342; EC 2.7.7.7]
holC (KUM_0577): DNA polymerase III chi subunit [K02339; EC 2.7.7.7]
KUM_0774: Primosomal protein [K04066; EC 5.6.2.4]
priB (KUM_0293): putative primosomal replication protein [K02686]
